Arginine and proline metabolism in Nitrosococcus watsonii C-113
Subsystem of KBase model GCF_000143085.1, a genome-scale metabolic model of Nitrosococcus watsonii C-113. It holds 23 reactions and 21 genes.
The model file names no subsystems; reactions are grouped by the subsystem or pathway that their identifiers have in BiGG, VMH, KEGG or MetaCyc, so a group may be only a fragment of its pathway.

reaction | equation | compartment | EC | gene rule | PMID
Proline dehydrogenase | FAD + L-Proline <=> FADH2 + 1-Pyrroline-5-carboxylate | cytosol | 1.5.99.8 | NWAT_RS06995 | -
L-Proline:NADP+ 5-oxidoreductase | NADP + L-Proline <=> NADPH + 2 H+ + 1-Pyrroline-5-carboxylate | cytosol | 1.5.1.2 | NWAT_RS14820 | -
L-Proline:NAD+ 5-oxidoreductase | NAD + L-Proline <=> NADH + 2 H+ + 1-Pyrroline-5-carboxylate | cytosol | 1.5.1.2 | NWAT_RS14820 | -
N2-Acetyl-L-ornithine:2-oxoglutarate aminotransferase | 2-Oxoglutarate + N-Acetylornithine <=> L-Glutamate + 2-Acetamido-5-oxopentanoate | cytosol | 2.6.1.11 | NWAT_RS03455 | -
ATP:L-glutamate 5-phosphotransferase | ATP + L-Glutamate <=> ADP + L-Glutamyl 5-phosphate | cytosol | 2.7.2.11 | NWAT_RS14990 | -
L-glutamate-5-semialdehyde:NADP+ 5-oxidoreductase (phosphorylating) | NADPH + H+ + L-Glutamyl 5-phosphate => NADP + Phosphate + L-Glutamate5-semialdehyde | cytosol | 1.2.1.41 | NWAT_RS02235 | -
L-glutamate 5-semialdehyde dehydratase (spontaneous) | L-Glutamate5-semialdehyde => H2O + H+ + 1-Pyrroline-5-carboxylate | cytosol | - | - | -
L-Ornithine:2-oxo-acid aminotransferase | 2-Oxoglutarate + Ornithine <=> L-Glutamate + L-Glutamate5-semialdehyde | cytosol | 2.6.1.13 | NWAT_RS06975 | -
Acetyl-CoA:L-glutamate N-acetyltransferase | Acetyl-CoA + L-Glutamate => CoA + H+ + N-Acetyl-L-glutamate | cytosol | 2.3.1.1 | NWAT_RS05365 and NWAT_RS01160 | -
N2-Acetyl-L-ornithine:L-glutamate N-acetyltransferase | L-Glutamate + N-Acetylornithine <=> Ornithine + N-Acetyl-L-glutamate | cytosol | 2.3.1.35 | NWAT_RS01160 | -
N2-Acetyl-L-ornithine amidohydrolase | H2O + N-Acetylornithine <=> Acetate + Ornithine | cytosol | 3.5.1.14, 3.5.1.16 | NWAT_RS02510 | -
Carbamoyl-phosphate:L-ornithine carbamoyltransferase | Ornithine + Carbamoylphosphate => Phosphate + H+ + Citrulline | cytosol | 2.1.3.3 | NWAT_RS03450 | -
L-ornithine carboxy-lyase (putrescine-forming) | Ornithine + H+ => CO2 + Putrescine | cytosol | 4.1.1.17 | - | -
ATP:N-acetyl-L-glutamate 5-phosphotransferase | ATP + N-Acetyl-L-glutamate <=> ADP + n-acetylglutamyl-phosphate | cytosol | 2.7.2.8 | NWAT_RS14785 | -
N-acetyl-L-glutamate-5-semialdehyde:NADP+ 5-oxidoreductase (phosphrylating) | NADPH + H+ + n-acetylglutamyl-phosphate => NADP + Phosphate + 2-Acetamido-5-oxopentanoate | cytosol | 1.2.1.38 | NWAT_RS09715 | -
L-Glutamate 5-semialdehyde:NAD+ oxidoreductase | H2O + NAD + L-Glutamate5-semialdehyde => NADH + L-Glutamate + 2 H+ | cytosol | 1.2.1.88, 1.5.1.12 | NWAT_RS06995 | -
4-Guanidinobutanamide amidohydrolase | H2O + 4-Guanidinobutanamide => NH3 + 4-Guanidinobutanoate | cytosol | 3.5.1.4 | NWAT_RS01550 and NWAT_RS03355 | -
L-arginine carboxy-lyase (agmatine-forming) | L-Arginine + H+ => CO2 + Agmatine | cytosol | 4.1.1.19 | NWAT_RS02890 | -
Agmatine iminohydrolase | H2O + Agmatine => NH3 + N-Carbamoylputrescine | cytosol | 3.5.3.12 | NWAT_RS03360 | -
L-Arginine amidinohydrolase | H2O + L-Arginine => Ornithine + Urea | cytosol | 3.5.3.1 | NWAT_RS06970 | -
trans-4-Hydroxy-L-proline:(acceptor) oxidoreductase | FAD + trans-4-Hydroxy-L-proline <=> FADH2 + 3-Hydroxy-L-1-pyrroline-5-carboxylate | cytosol | 1.5.-.- | NWAT_RS06995 | -
4-Aminobutyraldehyde:NAD+ oxidoreductase | H2O + NADP + 4-Aminobutanal => NADPH + 2 H+ + GABA | cytosol | 1.2.1.3 | NWAT_RS06230 and NWAT_RS07120 and NWAT_RS02520 and NWAT_RS14555 | -
4-aminobutanal:NAD+ 1-oxidoreductase | H2O + NAD + 4-Aminobutanal => NADH + 2 H+ + GABA | cytosol | 1.2.1.-, 1.2.1.19, 1.2.1.3 | NWAT_RS06230 and NWAT_RS07120 and NWAT_RS02520 and NWAT_RS14555 | -

Genes: NWAT_RS14990, NWAT_RS05365, NWAT_RS01160, NWAT_RS06995, NWAT_RS03455, NWAT_RS01550, NWAT_RS03355, NWAT_RS02890, NWAT_RS14785, NWAT_RS06970, NWAT_RS14820, NWAT_RS02510, NWAT_RS06230, NWAT_RS07120, NWAT_RS02520, NWAT_RS14555, NWAT_RS02235, NWAT_RS06975, NWAT_RS09715, NWAT_RS03360, NWAT_RS03450